Aromatic Compounds Degradation, Toluene Pathway in Bradyrhizobium japonicum
Subsystem of Bradyrhizobium japonicum_GCF_001887695.1 (jmcamza/biotech-strains-gems), a genome-scale metabolic model of Bradyrhizobium japonicum. It holds 11 reactions and 4 genes.
The model file names no subsystems; reactions are grouped by the subsystem or pathway that their identifiers have in BiGG, VMH, KEGG or MetaCyc, so a group may be only a fragment of its pathway.

1. Catechol 2 3 dioxygenase (CAT23DOX), EC 1.13.11.2
   O2 + Catechol => 2-Hydroxymuconate semialdehyde  (cytosol)
   Genes: QIH94_RS26760

2. 2 hydroxymuconic semi aldehyde (HMSH), EC 3.7.1.9
   H2O + 2-Hydroxymuconate semialdehyde => Formate + 2 H+ + 2-Oxopent-4-enoate  (cytosol)
   Genes: WP_071915147.1

3. Toluene monooxygenase  pWW0 (PXMO), EC 1.14.13.-
   H+ + NADH + O2 + P-methyltoluene => H2O + NAD+ + 4-methylbenzyl alcohol  (cytosol)

4. Benzyl alcohol dehydrogenase (4MBZALDH), EC 1.1.1.90
   NAD+ + 4-methylbenzyl alcohol => H+ + NADH + P-methylbenzaldehyde  (cytosol)

5. Benzaldehyde dehydrogenase (4MBZDH), EC 1.2.1.28, 1.2.1.3, 1.2.1.7
   H2O + NAD+ + P-methylbenzaldehyde => 2 H+ + NADH + P-toluate  (cytosol)

6. Benzoate 1 2 dioxygenase (PTOLDOX), EC 1.14.12.-
   H+ + NADH + O2 + P-toluate => NAD+ + Cis-1,2-Dihydroxy-4-methylcyclohexa-3,5-diene-1-carboxylate  (cytosol)
   Genes: WP_014496307.1 and WP_071909904.1

7. 1 2 dihydrodihydroxybenzoate dehydrogenase (DH4MCHCDH), EC 1.3.1.67
   NAD+ + Cis-1,2-Dihydroxy-4-methylcyclohexa-3,5-diene-1-carboxylate => CO2 + NADH + 4-Methylcatechol  (cytosol)

8. Catechol 2 3 dioxygenase (4MCAT23DOX), EC 1.13.11.2
   O2 + 4-Methylcatechol => H+ + 2-Hydroxy-5-methyl-cis,cis-muconic semialdehyde  (cytosol)
   Genes: QIH94_RS26760

9. 2 hydroxymuconic semi aldehyde  p xylene (HMSH2), EC 3.7.1.9
   H2O + 2-Hydroxy-5-methyl-cis,cis-muconic semialdehyde => Formate + H+ + 2-Hydroxy-cis-hex-2,4-dienoate  (cytosol)
   Genes: WP_071915147.1

10. 2 oxopent 4 enoate hydratase p xylene (OP4ENH2), EC 4.2.1.132
   H2O + 2-Hydroxy-cis-hex-2,4-dienoate => 4-Hydroxy-2-oxohexanoic acid  (cytosol)

11. 4-hydroxy-2-oxopentanoate aldolase(p-xylene) (HOPNTAL2), EC 4.1.3.43
   4-Hydroxy-2-oxohexanoic acid => Propanal + Pyruvate  (cytosol)